Ubiquinone and other terpenoid-quinone biosynthesis in Deinococcus radiopugnans
Subsystem of KBase model GCF_000800395.1, a genome-scale metabolic model of Deinococcus radiopugnans. It holds 11 reactions and 7 genes.
The model file names no subsystems; reactions are grouped by the subsystem or pathway that their identifiers have in BiGG, VMH, KEGG or MetaCyc, so a group may be only a fragment of its pathway.

1. L-Tyrosine:2-oxoglutarate aminotransferase, EC 2.6.1.1, 2.6.1.5, 2.6.1.57
   2-Oxoglutarate + L-Tyrosine <-> L-Glutamate + p-hydroxyphenylpyruvate  (cytosol)
   Genes: (QR90_RS04145 and QR90_RS15855 and QR90_RS12190 and QR90_RS14155 and QR90_RS16420 and QR90_RS11240) or QR90_RS04805

2. (1R,6R)-6-hydroxy-2-succinylcyclohexa-2,4-diene-1-carboxylate hydrolyase (2-succinylbenzoate-forming), EC 4.2.1.113
   SHCHC -> H2O + Succinylbenzoate  (cytosol)

3. O-Succinylbenzoate:CoA ligase (AMP-forming), EC 6.2.1.26
   ATP + CoA + Succinylbenzoate -> PPi + AMP + H+ + Succinylbenzoyl-CoA  (cytosol)

4. O-Succinylbenzoyl-CoA 1,4-dihydroxy-2-naphthoate-lyase, EC 4.1.3.36
   Succinylbenzoyl-CoA -> CoA + 1-4-Dihydroxy-2-naphthoate  (cytosol)

5. all-trans-octaprenyl-diphosphate:4-hydroxybenzoate 3-octaprenyltransferase, EC 2.5.1.-, 2.5.1.39
   4-Hydroxybenzoate + Farnesylfarnesylgeraniol -> PPi + H+ + 3-Octaprenyl-4-hydroxybenzoate  (cytosol)

6. 3-octaprenyl-4-hydroxybenzoate carboxy-lyase, EC 4.1.1.-
   H+ + 3-Octaprenyl-4-hydroxybenzoate -> CO2 + 2-Octaprenylphenol  (cytosol)

7. Chorismate hydroxymutase, EC 5.4.4.2, 5.4.99.6
   Chorismate -> Isochorismate  (cytosol)

8. rxn03397_c0, EC 2.1.1.201
   S-Adenosyl-L-methionine + 2-Octaprenyl-6-methoxy-1,4-benzoquinone -> S-Adenosyl-homocysteine + H+ + 2-Octaprenyl-3-methyl-6-methoxy-1,4-benzoquinone  (cytosol)

9. 2-Octaprenyl-3-methyl-6-methoxy-1,4-benzoquinone ,NADPH2:oxygen oxidoreductase, EC 1.14.13.-
   NADPH + O2 + H+ + 2-Octaprenyl-3-methyl-6-methoxy-1,4-benzoquinone -> H2O + NADP + 2-Octaprenyl-3-methyl-5-hydroxy-6-methoxy-1,4-benzoquinone  (cytosol)

10. 3-demethylubiquinone-9 3-o-methyltransferase, EC 2.1.1.64
   S-Adenosyl-L-methionine + 2-Octaprenyl-3-methyl-5-hydroxy-6-methoxy-1,4-benzoquinone -> S-Adenosyl-homocysteine + H+ + Ubiquinone-8  (cytosol)

11. S-adenosyl-L-methionine:3-(all-trans-octaprenyl)benzene-1,2-diol 2-O-methyltransferase, EC 2.1.1.222
   S-Adenosyl-L-methionine + 2-Octaprenyl-6-hydroxyphenol -> S-Adenosyl-homocysteine + H+ + 2-Octaprenyl-6-methoxyphenol  (cytosol)

Genes: QR90_RS04145, QR90_RS15855, QR90_RS12190, QR90_RS14155, QR90_RS16420, QR90_RS11240, QR90_RS04805